One subsystem of Lactobacillus plantarum strain RI-509 (Tjmoutinho/Lactobacillus), a genome-scale metabolic model of Lactiplantibacillus plantarum: 5 reactions and 5 genes.
The model file names no subsystems; reactions are grouped by the subsystem or pathway that their identifiers have in BiGG, VMH, KEGG or MetaCyc, so a group may be only a fragment of its pathway.

- H2O + Cys-Gly <=> Glycine + L-Cysteine in the cytosol. L-cysteinylglycine dipeptidase (EC 3.4.11.1, 3.4.11.2, 3.4.11.23), encoded by 1590_._380_._peg_._1482 or 1590_._380_._peg_._1567.
- ATP + Glycine + gamma-Glutamylcysteine => ADP + Phosphate + GSH + H+ in the cytosol. gamma-L-Glutamyl-L-cysteine:glycine ligase (ADP-forming) (EC 6.3.2.3), encoded by 1590_._380_._peg_._1907.
- H2O2 + 2 GSH => 2 H2O + Oxidized glutathione in the cytosol. Glutathione:hydrogen-peroxide oxidoreductase (EC 1.11.1.9), encoded by 1590_._380_._peg_._1670 or 1590_._380_._peg_._1670.
- 2 GSH + H2S2O3 <=> H+ + Sulfite + Oxidized glutathione + H2S in the cytosol. Thiosulfate:thiol sulfurtransferase (EC 2.8.1.3), encoded by 1590_._380_._peg_._990.
- ATP + L-Glutamate + L-Cysteine => ADP + Phosphate + H+ + gamma-Glutamylcysteine in the cytosol. L-Glutamate:L-cysteine gamma-ligase (ADP-forming) (EC 6.3.2.2), encoded by 1590_._380_._peg_._1907.

Subsystem: Glutathione metabolism